EMBL GEMs Pantoea agglomerans C410P1: Histidine metabolism
Organism: Pantoea agglomerans C410P1
15 reactions and 16 genes.
The model file names no subsystems; reactions are grouped by the subsystem or pathway that their identifiers have in BiGG, VMH, KEGG or MetaCyc, so a group may be only a fragment of its pathway.

- ATP + Alpha-D-Ribose 5-phosphate <=> AMP + H+ + 5-Phospho-alpha-D-ribose 1-diphosphate in the cytosol. Phosphoribosylpyrophosphate synthetase (EC 2.7.6.1), encoded by WP_061901504.1.
- ATP + 5-Phospho-alpha-D-ribose 1-diphosphate => Diphosphate + 1-(5-Phosphoribosyl)-ATP in the cytosol. ATP phosphoribosyltransferase (EC 2.4.2.17), encoded by WP_069025169.1.
- H2O + 1-(5-Phosphoribosyl)-ATP => H+ + Diphosphate + 1-(5-Phosphoribosyl)-AMP in the cytosol. Phosphoribosyl-ATP pyrophosphatase (EC 3.6.1.31), encoded by WP_031591333.1.
- H2O + 1-(5-Phosphoribosyl)-AMP => 1-(5-Phosphoribosyl)-5-[(5-phosphoribosylamino)methylideneamino]imidazole-4-carboxamide in the cytosol. Phosphoribosyl-AMP cyclohydrolase (EC 3.5.4.19), encoded by WP_031591333.1.
- 1-(5-Phosphoribosyl)-5-[(5-phosphoribosylamino)methylideneamino]imidazole-4-carboxamide <=> 5-[(5-phospho-1-deoxyribulos-1-ylamino)methylideneamino]-1-(5-phosphoribosyl)imidazole-4-carboxamide in the cytosol. 1-(5-phosphoribosyl)-5-[(5-phosphoribosylamino)methylideneamino)imidazole-4-carboxamide isomerase (EC 5.3.1.16), encoded by WP_031591331.1.
- L-Glutamine + 5-[(5-phospho-1-deoxyribulos-1-ylamino)methylideneamino]-1-(5-phosphoribosyl)imidazole-4-carboxamide => 5-Amino-1-(5-Phospho-D-ribosyl)imidazole-4-carboxamide + D-erythro-1-(Imidazol-4-yl)glycerol 3-phosphate + L-Glutamate + H+ in the cytosol. Imidazole-glycerol-3-phosphate synthase (EC 4.1.3.-), encoded by hisH [WP_008926061_1] and WP_033783632.1.
- D-erythro-1-(Imidazol-4-yl)glycerol 3-phosphate => H2O + 3-(Imidazol-4-yl)-2-oxopropyl phosphate in the cytosol. Imidazoleglycerol-phosphate dehydratase (EC 4.2.1.19), encoded by WP_069025172.1.
- L-Glutamate + 3-(Imidazol-4-yl)-2-oxopropyl phosphate => 2-Oxoglutarate + L-Histidinol phosphate in the cytosol. Histidinol-phosphate transaminase (EC 2.6.1.9), encoded by WP_069025171.1.
- H2O + L-Histidinol phosphate => L-Histidinol + Phosphate in the cytosol. Histidinol-phosphatase (EC 3.1.3.15), encoded by WP_069025172.1 or WP_069026286.1.
- H2O + L-Histidinol + 2 Nicotinamide adenine dinucleotide => 3 H+ + L-Histidine + 2 Nicotinamide adenine dinucleotide - reduced in the cytosol. Histidinol dehydrogenase (EC 1.1.1.23), encoded by WP_069025170.1.
- L-Histidine => Ammonium + Urocanate in the cytosol. Histidase r (EC 4.3.1.3), encoded by WP_069025984.1 or WP_069025990.1.
- H2O + Urocanate => 4-Imidazolone-5-propanoate in the cytosol. Urocanase (EC 4.2.1.49), encoded by WP_069025982.1.
- H2O + 4-Imidazolone-5-propanoate => H+ + N-Formimidoyl-L-glutamate in the cytosol. Imidazolonepropionase (EC 3.5.2.7), encoded by WP_031293039.1.
- 2 H+ + H2O + N-Formimidoyl-L-glutamate => Ammonia + N-Formyl-L-glutamate in the cytosol. FORGLUIH (EC 3.5.3.13), encoded by WP_069025987.1.
- H2O + N-Formyl-L-glutamate => Formate + L-Glutamate + 2 H+ in the cytosol. N-Formyl-L-glutamate amidohydrolase (EC 3.5.1.68), encoded by WP_069025989.1.